A KEGG organism pathway
Organism: Corynebacterium sp. NML98-0116 (Prokaryotes > Bacteria > Actinomycetota > Corynebacterium)
The steps and any description are KEGG's general ones. This genome's genes are matched to them by orthology.
Only part of this genome's gene assignments is listed here.

## Reactions
- Succinate semialdehyde => Succinate. Succinate semialdehyde + NAD+ + H2O <=> Succinate + NADH + H+ (R00713, EC 1.2.1.16). Catalysed by succinate-semialdehyde dehydrogenase / glutarate-semialdehyde dehydrogenase: BJP05_03070, gabD2 (BJP05_09395).
- Succinate semialdehyde => Succinate. Succinate semialdehyde + NADP+ + H2O <=> Succinate + NADPH + H+ (R00714, EC 1.2.1.16, 1.2.1.79). Catalysed by succinate-semialdehyde dehydrogenase / glutarate-semialdehyde dehydrogenase: BJP05_03070, gabD2.
- Succinate <=> Fumarate. Quinone + Succinate <=> Hydroquinone + Fumarate (R02164, EC 1.3.5.1). Catalysed by succinate dehydrogenase flavoprotein subunit: sdhA (BJP05_09655); succinate dehydrogenase iron-sulfur subunit: BJP05_09650.
- Pyruvate => (S)-2-Acetolactate. (S)-2-Acetolactate + CO2 <=> 2 Pyruvate (R00226, EC 2.2.1.6). Catalysed by acetolactate synthase I/II/III large subunit: BJP05_05795; acetolactate synthase I/III small subunit: BJP05_05790.
- (S)-2-Acetolactate => (R)-Acetoin. (S)-2-Acetolactate <=> (R)-Acetoin + CO2 (R02948, EC 4.1.1.5). Catalysed by acetolactate decarboxylase: BJP05_08215.
- Butanal => Butanoyl-CoA. Butanal + CoA + NAD+ <=> Butanoyl-CoA + NADH + H+ (R01172, EC 1.2.1.10). Catalysed by acetaldehyde dehydrogenase: BJP05_09090.
- Succinyl-CoA <=> Succinate. Succinyl-CoA + Acetate <=> Acetyl-CoA + Succinate (R10343, EC 2.8.3.18). Catalysed by succinyl-CoA:acetate CoA-transferase: BJP05_01995.

The pathway described above: Butanoate metabolism - Corynebacterium sp. NML98-0116
KEGG pathway corn00650
Class: Metabolism > Carbohydrate metabolism
